A KEGG organism pathway
Organism: Acetobacter vaccinii (Prokaryotes > Bacteria > Alphaproteobacteria > Acetobacter)
Genes are placed on KEGG's reference pathway by orthology. The organism may not use every step.
Only part of this genome's gene assignments is listed here.

Reaction sequence 1
(1) beta-D-Glucose 6-phosphate => D-Glucono-1,5-lactone 6-phosphate. beta-D-Glucose 6-phosphate + NADP+ <=> D-Glucono-1,5-lactone 6-phosphate + NADPH + H+ (R02736, EC 1.1.1.363, 1.1.1.49). Catalysed by glucose-6-phosphate 1-dehydrogenase: zwf (FLP30_08470). Alternatively: beta-D-Glucose 6-phosphate + NAD+ <=> D-Glucono-1,5-lactone 6-phosphate + NADH + H+ (R10907, EC 1.1.1.363). Catalysed by glucose-6-phosphate 1-dehydrogenase: zwf.
(2) D-Glucono-1,5-lactone 6-phosphate => 6-Phospho-D-gluconate. D-Glucono-1,5-lactone 6-phosphate + H2O <=> 6-Phospho-D-gluconate (R02035, EC 3.1.1.31). Catalysed by 6-phosphogluconolactonase: pgl (FLP30_06450).
(3) 6-Phospho-D-gluconate => D-Ribulose 5-phosphate. 6-Phospho-D-gluconate + NADP+ <=> D-Ribulose 5-phosphate + CO2 + NADPH + H+ (R01528, EC 1.1.1.44). Catalysed by 6-phosphogluconate dehydrogenase: gnd (FLP30_06455). Alternatively: 6-Phospho-D-gluconate + NAD+ <=> D-Ribulose 5-phosphate + CO2 + NADH + H+ (R10221, EC 1.1.1.343). Catalysed by 6-phosphogluconate dehydrogenase: gnd.

Reaction sequence 2
(1) L-Serine => O-Acetyl-L-serine. L-Serine + Acetyl-CoA <=> O-Acetyl-L-serine + CoA (R00586, EC 2.3.1.30). Catalysed by serine O-acetyltransferase: cysE (FLP30_09475).
(2) O-Acetyl-L-serine + Hydrogen sulfide => L-Cysteine. O-Acetyl-L-serine + Hydrogen sulfide <=> L-Cysteine + Acetate (R00897, EC 2.5.1.47). Catalysed by cysteine synthase: cysK (FLP30_01385), FLP30_02650.

Reaction sequence 3 (genes listed for only part of it)
(1) Oxaloacetate + Acetyl-CoA <=> Citrate. Citrate + CoA <=> Acetyl-CoA + H2O + Oxaloacetate (R00351, EC 2.3.3.1, 2.3.3.5). Catalysed by citrate synthase: FLP30_12485; 2-methylcitrate synthase: prpC (FLP30_07390).
(2) Citrate => Isocitrate. Citrate <=> cis-Aconitate + H2O (R01325, EC 4.2.1.3). Catalysed by aconitate hydratase 2 / 2-methylisocitrate dehydratase: FLP30_11125; aconitate hydratase A / 2-methylisocitrate dehydratase: acnA (FLP30_05440). Then: Isocitrate <=> cis-Aconitate + H2O (R01900, EC 4.2.1.3). Catalysed by aconitate hydratase 2 / 2-methylisocitrate dehydratase: FLP30_11125; aconitate hydratase A / 2-methylisocitrate dehydratase: acnA. Alternatively: Citrate <=> Isocitrate (R01324, EC 4.2.1.3). Catalysed by aconitate hydratase 2 / 2-methylisocitrate dehydratase: FLP30_11125; aconitate hydratase A / 2-methylisocitrate dehydratase: acnA.
(3) Isocitrate => 2-Oxoglutarate. Reaction R01899 then R00268 or R00267 or R00709.

Reaction sequence 4
(1) Acetyl-CoA <=> Acetyl phosphate. Acetyl-CoA + Orthophosphate <=> CoA + Acetyl phosphate (R00230, EC 2.3.1.8). Catalysed by phosphate acetyltransferase: FLP30_02710.
(2) Acetyl phosphate <=> Acetate. ATP + Acetate <=> ADP + Acetyl phosphate (R00315, EC 2.7.2.1). Catalysed by acetate kinase: FLP30_07730.

Reaction sequence 5 (genes listed for only part of it)
(1) Glycine + Lipoylprotein <=> [Protein]-S8-aminomethyldihydrolipoyllysine + CO2 (R03425, EC 1.4.4.2). Catalysed by glycine cleavage system P protein (glycine dehydrogenase): gcvP (FLP30_05005).
(2) [Protein]-S8-aminomethyldihydrolipoyllysine + Tetrahydrofolate <=> Dihydrolipoylprotein + 5,10-Methylenetetrahydrofolate + Ammonia (R04125, EC 2.1.2.10). Catalysed by glycine cleavage system T protein (aminomethyltransferase): gcvT (FLP30_05015).
(3) Dihydrolipoylprotein => Lipoylprotein. Reaction R03815.
(4) From the substrate of step 2: Glycine + Tetrahydrofolate => Ammonia + 5,10-Methylenetetrahydrofolate. Glycine + Tetrahydrofolate + NAD+ <=> 5,10-Methylenetetrahydrofolate + Ammonia + CO2 + NADH + H+ (R01221, EC 1.4.1.27). Catalysed by glycine cleavage system P protein (glycine dehydrogenase): gcvP; glycine cleavage system T protein (aminomethyltransferase): gcvT; glycine cleavage system H protein: gcvH (FLP30_05010).

Reaction sequence 6 (genes listed for only part of it)
(1) 3-Phospho-D-glycerate => 3-Phosphonooxypyruvate. 3-Phospho-D-glycerate + NAD+ <=> 3-Phosphonooxypyruvate + NADH + H+ (R01513, EC 1.1.1.95). Catalysed by D-3-phosphoglycerate dehydrogenase / 2-oxoglutarate reductase: serA (FLP30_11905).
(2) 3-Phosphonooxypyruvate => O-Phospho-L-serine. Reaction R04173.
(3) O-Phospho-L-serine => L-Serine. O-Phospho-L-serine + H2O <=> L-Serine + Orthophosphate (R00582, EC 3.1.3.3). Catalysed by phosphoserine phosphatase: serB (FLP30_08250).

Further reactions
* Acetyl-CoA => Malonyl-CoA. ATP + Acetyl-CoA + HCO3- <=> ADP + Orthophosphate + Malonyl-CoA (R00742, EC 6.4.1.2). Catalysed by acetyl-CoA carboxylase, biotin carboxylase subunit: accC (FLP30_05395); acetyl-CoA carboxylase carboxyl transferase subunit beta: FLP30_04835; acetyl-CoA carboxylase biotin carboxyl carrier protein: accB (FLP30_05400).
* Succinate <=> Fumarate. Quinone + Succinate <=> Hydroquinone + Fumarate (R02164, EC 1.3.5.1). Catalysed by succinate dehydrogenase flavoprotein subunit: FLP30_03020; succinate dehydrogenase iron-sulfur subunit: FLP30_03015; succinate dehydrogenase cytochrome b subunit: sdhC (FLP30_03030); succinate dehydrogenase membrane anchor subunit: sdhD (FLP30_03025).
* Fumarate <=> (S)-Malate. (S)-Malate <=> Fumarate + H2O (R01082, EC 4.2.1.2). Catalysed by fumarate hydratase, class II: fumC (FLP30_12635).
* 3-Phospho-D-glycerate <=> 3-Phospho-D-glyceroyl phosphate. ATP + 3-Phospho-D-glycerate <=> ADP + 3-Phospho-D-glyceroyl phosphate (R01512, EC 2.7.2.3). Catalysed by phosphoglycerate kinase: FLP30_05825.
* 3-Phospho-D-glyceroyl phosphate <=> D-Glyceraldehyde 3-phosphate. D-Glyceraldehyde 3-phosphate + Orthophosphate + NAD+ <=> 3-Phospho-D-glyceroyl phosphate + NADH + H+ (R01061, EC 1.2.1.12). Catalysed by glyceraldehyde 3-phosphate dehydrogenase (phosphorylating): gap (FLP30_05830).
* D-Glyceraldehyde 3-phosphate + Glycerone phosphate <=> D-Fructose 1,6-bisphosphate. D-Fructose 1,6-bisphosphate <=> Glycerone phosphate + D-Glyceraldehyde 3-phosphate (R01068, EC 4.1.2.13). Catalysed by fructose-bisphosphate aldolase, class I: FLP30_02545.
* D-Fructose 1,6-bisphosphate => D-Fructose 6-phosphate. D-Fructose 1,6-bisphosphate + H2O <=> D-Fructose 6-phosphate + Orthophosphate (R00762, EC 3.1.3.11). Catalysed by fructose-1,6-bisphosphatase II / sedoheptulose-1,7-bisphosphatase: glpX (FLP30_06055).
* D-Erythrose 4-phosphate + Glycerone phosphate => Sedoheptulose 1,7-bisphosphate. Sedoheptulose 1,7-bisphosphate <=> Glycerone phosphate + D-Erythrose 4-phosphate (R01829, EC 4.1.2.13). Catalysed by fructose-bisphosphate aldolase, class I: FLP30_02545.
* Sedoheptulose 1,7-bisphosphate => Sedoheptulose 7-phosphate. Sedoheptulose 1,7-bisphosphate + H2O <=> Sedoheptulose 7-phosphate + Orthophosphate (R01845, EC 3.1.3.11, 3.1.3.37). Catalysed by fructose-1,6-bisphosphatase II / sedoheptulose-1,7-bisphosphatase: glpX.
* D-Ribose 5-phosphate <=> D-Ribulose 5-phosphate (R01056, EC 5.3.1.6). Catalysed by ribose 5-phosphate isomerase A: rpiA (FLP30_06445).
* Pyruvate => Phosphoenolpyruvate. ATP + Pyruvate + Orthophosphate <=> AMP + Phosphoenolpyruvate + Diphosphate (R00206, EC 2.7.9.1). Catalysed by pyruvate, orthophosphate dikinase: FLP30_08350.
* 2-Phospho-D-glycerate <=> Phosphoenolpyruvate. 2-Phospho-D-glycerate <=> Phosphoenolpyruvate + H2O (R00658, EC 4.2.1.11). Catalysed by enolase 1/2/3: FLP30_12350.
* Glycine => L-Serine. 5,10-Methylenetetrahydrofolate + Glycine + H2O <=> Tetrahydrofolate + L-Serine (R00945, EC 2.1.2.1). Catalysed by glycine hydroxymethyltransferase: FLP30_08225.
* Acetate => Acetyl-CoA. ATP + Acetate + CoA <=> AMP + Diphosphate + Acetyl-CoA (R00235, EC 6.2.1.1). Catalysed by acetyl-CoA synthetase: acs (FLP30_01565), acs (FLP30_07400).
* 10-Formyltetrahydrofolate => 5,10-Methenyltetrahydrofolate. 5,10-Methenyltetrahydrofolate + H2O <=> 10-Formyltetrahydrofolate + H+ (R01655, EC 3.5.4.9). Catalysed by methylenetetrahydrofolate dehydrogenase (NADP+) / methenyltetrahydrofolate cyclohydrolase: folD (FLP30_07150), folD (FLP30_07285).
* 5,10-Methenyltetrahydrofolate => 5,10-Methylenetetrahydrofolate. 5,10-Methylenetetrahydrofolate + NADP+ <=> 5,10-Methenyltetrahydrofolate + NADPH (R01220, EC 1.5.1.5). Catalysed by methylenetetrahydrofolate dehydrogenase (NADP+) / methenyltetrahydrofolate cyclohydrolase: folD.
* 5,10-Methylenetetrahydrofolate => 5-Methyltetrahydrofolate. 5-Methyltetrahydrofolate + NAD+ <=> 5,10-Methylenetetrahydrofolate + NADH + H+ (R07168, EC 1.5.1.54). Catalysed by methylenetetrahydrofolate reductase (NADH): metF (FLP30_06295).
* Succinyl-CoA <=> Succinate. Succinyl-CoA + Acetate <=> Acetyl-CoA + Succinate (R10343, EC 2.8.3.18). Catalysed by succinyl-CoA:acetate CoA-transferase: FLP30_09595, FLP30_12465.
* (Z)-But-2-ene-1,2,3-tricarboxylate <=> (2S,3R)-3-Hydroxybutane-1,2,3-tricarboxylate. (2S,3R)-3-Hydroxybutane-1,2,3-tricarboxylate <=> (Z)-But-2-ene-1,2,3-tricarboxylate + H2O (R04425, EC 4.2.1.99). Catalysed by aconitate hydratase 2 / 2-methylisocitrate dehydratase: FLP30_11125; aconitate hydratase A / 2-methylisocitrate dehydratase: acnA.
* Pyruvate => Acetyl-CoA. Pyruvate + CoA + NAD+ <=> Acetyl-CoA + CO2 + NADH + H+ (R00209, EC 1.2.1.104). Catalysed by pyruvate dehydrogenase E1 component subunit alpha: pdhA (FLP30_11775); pyruvate dehydrogenase E1 component subunit beta: FLP30_11780; pyruvate dehydrogenase E2 component (dihydrolipoyllysine-residue acetyltransferase): FLP30_04115.
* 2-Oxoglutarate => Succinyl-CoA. 2-Oxoglutarate + CoA + NAD+ <=> Succinyl-CoA + CO2 + NADH + H+ (R08549, EC 1.2.1.105). Catalysed by 2-oxoglutarate dehydrogenase E2 component (dihydrolipoamide succinyltransferase): odhB (FLP30_01310).
* L-Serine => Ammonia + Pyruvate. L-Serine <=> Pyruvate + Ammonia (R00220, EC 4.3.1.19). Catalysed by threonine dehydratase: FLP30_00230.
* Ammonia => Carbamoyl phosphate. ATP + Ammonia + HCO3- <=> ADP + Carbamoyl phosphate + H2O (R00150, EC 2.7.2.2). Catalysed by carbamate kinase: arcC (FLP30_09750).
* Formaldehyde => Formate. S-Formylglutathione + H2O <=> Formate + Glutathione (R00527, EC 3.1.2.12). Catalysed by S-formylglutathione hydrolase: fghA (FLP30_00080).
* Formaldehyde => Formate. S-(Hydroxymethyl)glutathione + NAD+ <=> S-Formylglutathione + NADH + H+ (R06983, EC 1.1.1.284). Catalysed by S-(hydroxymethyl)glutathione dehydrogenase / alcohol dehydrogenase: FLP30_11395.

Other genes on the map
* prpB (FLP30_07395): methylisocitrate lyase [K03417; EC 4.1.3.30]

The pathway described above: Carbon metabolism - Acetobacter vaccinii
KEGG pathway acek01200
Class: Pathway map

Modules complete in this genome
* Cysteine biosynthesis, serine => cysteine (M00021)
* Citrate cycle, first carbon oxidation, oxaloacetate => 2-oxoglutarate (M00010)
* Citrate cycle, second carbon oxidation, 2-oxoglutarate => oxaloacetate (M00011)
* Pentose phosphate pathway, oxidative phase, glucose-6P => ribulose-5P (M00006)
* Pentose phosphate pathway, non-oxidative phase, fructose-6P => ribose-5P (M00007)
* Phosphate acetyltransferase-acetate kinase pathway, acetyl-CoA => acetate (M00579)
* CAM (Crassulacean acid metabolism), light (M00169)
* Methylcitrate cycle (M00982)
